One subsystem of 380_genome (pavan-kumar-s/community_modelling), a genome-scale metabolic model of an organism or community that the file does not name: 24 reactions and 5 genes.

1. acetyl-CoA:oxaloacetate C-acetyltransferase (thioester-hydrolysing), EC 2.3.3.16, 2.3.3.1, 4.1.3.7
   H2O + Acetyl-CoA + Oxaloacetate → H+ + CoA + Citrate  (cytosol)
   Genes: NODE_4_212010_213377 or NODE_6_214241_216010

2. citrate hydroxymutase, EC 4.2.1.3, 4.2.1.4
   Citrate ⇌ Isocitrate  (cytosol)
   Genes: NODE_2_123020_120867

3. Isocitrate:NADP+ oxidoreductase (decarboxylating), EC 1.1.1.42
   NADP + Isocitrate → CO2 + 2-Oxoglutarate + NADPH  (cytosol)
   Genes: NODE_4_191650_192843

4. Isocitrate:NADP+ oxidoreductase (decarboxylating), EC 1.1.1.42
   NADP + Isocitrate ⇌ H+ + NADPH + Oxalosuccinate  (cytosol)
   Genes: NODE_4_191650_192843

5. oxalosuccinate carboxy-lyase (2-oxoglutarate-forming), EC 1.1.1.42
   H+ + Oxalosuccinate → CO2 + 2-Oxoglutarate  (cytosol)
   Genes: NODE_4_191650_192843

6. Isocitrate:NADP+ oxidoreductase, EC 1.1.1.42
   NADP + D-threo-Isocitric acid ⇌ H+ + NADPH + Oxalosuccinate  (cytosol)
   Genes: NODE_4_191650_192843

7. Isocitrate:NADP+ oxidoreductase, EC 1.1.1.42
   NADP + D-erythro-Isocitric acid ⇌ H+ + NADPH + Oxalosuccinate  (cytosol)
   Genes: NODE_4_191650_192843

8. isocitrate hydro-lyase (cis-aconitate-forming), EC 4.2.1.3, 4.2.1.4
   Isocitrate ⇌ H2O + cis-Aconitate  (cytosol)
   Genes: NODE_2_123020_120867

9. citrate hydro-lyase (cis-aconitate-forming), EC 4.2.1.3, 4.2.1.4
   Citrate ⇌ H2O + cis-Aconitate  (cytosol)
   Genes: NODE_2_123020_120867

10. isocitrate hydro-lyase (cis-aconitate-forming), EC 4.2.1.3, 4.2.1.4
   D-threo-Isocitric acid ⇌ H2O + cis-Aconitate  (cytosol)
   Genes: NODE_2_123020_120867

11. isocitrate hydro-lyase (cis-aconitate-forming), EC 4.2.1.3, 4.2.1.4
   D-erythro-Isocitric acid ⇌ H2O + cis-Aconitate  (cytosol)
   Genes: NODE_2_123020_120867

12. citrate hydroxymutase, EC 4.2.1.3, 4.2.1.4
   Citrate ⇌ D-threo-Isocitric acid  (cytosol)
   Genes: NODE_2_123020_120867

13. Isocitrate:NADP+ oxidoreductase (decarboxylating), EC 1.1.1.42
   NADP + D-threo-Isocitric acid → CO2 + 2-Oxoglutarate + NADPH  (cytosol)
   Genes: NODE_4_191650_192843

14. citrate hydroxymutase, EC 4.2.1.3, 4.2.1.4
   Citrate ⇌ D-erythro-Isocitric acid  (cytosol)
   Genes: NODE_2_123020_120867

15. Isocitrate:NADP+ oxidoreductase (decarboxylating), EC 1.1.1.42
   NADP + D-erythro-Isocitric acid → CO2 + 2-Oxoglutarate + NADPH  (cytosol)
   Genes: NODE_4_191650_192843

16. (S)-malate hydro-lyase (fumarate-forming), EC 4.2.1.2
   L-Malate ⇌ H2O + Fumarate  (cytosol)
   Genes: NODE_6_184768_186015

17. fumarate reductase, EC 1.3.5.1
   Fumarate + Menaquinol 8 → Succinate + Menaquinone 8  (cytosol)

18. Succinate:CoA ligase (ADP-forming), EC 6.2.1.5
   ATP + CoA + Succinate ⇌ Phosphate + ADP + Succinyl-CoA  (cytosol)

19. fumarate reductase complex (i.e. FRD, involved in anaerobic respiration, repressed in aerobic respiration), EC 1.3.5.1
   Succinate + Ubiquinone-8 → Fumarate + Ubiquinol-8  (cytosol)

20. fumarate reductase, EC 1.3.5.1
   Fumarate + 2-Demethylmenaquinol 8 → Succinate + 2-Demethylmenaquinone 8  (cytosol)

21. Succinic dehydrogenase, EC 1.3.5.1
   Succinate + Ubiquinone-6 → Fumarate + Ubiquinol-6  (cytosol)

22. succinate dehydrogenase (menaquinol 7:0 proton), EC 1.3.5.1
   Fumarate [cytosol] + mql7 [extracellular space] ⇌ Succinate [cytosol] + Menaquinone 7 [extracellular space]

23. succinate dehydrogenase (methylmenaquinol 7: 0proton), EC 1.3.5.1
   Fumarate [cytosol] + methymenaquinol 7 [extracellular space] → Succinate [cytosol] + methylmenaquinone 7 [extracellular space]

24. Itaconate:CoA ligase (ADP-forming), EC 6.2.1.5
   H+ + ATP + CoA + Itaconate ⇌ Phosphate + ADP + Itaconyl-CoA  (cytosol)

Subsystem: TCA cycle V (2-oxoglutarate synthase)